Energy Metabolism in an organism or community that the file does not name
Subsystem of EcuniculiEcunIII-L (maureencarey/paradigm), a genome-scale metabolic model of an organism or community that the file does not name. It holds 5 reactions and 1 gene.
The model file names no subsystems; reactions are grouped by the subsystem or pathway that their identifiers have in BiGG, VMH, KEGG or MetaCyc, so a group may be only a fragment of its pathway.

1. ATP synthase (10 protons for three ATP) (ATPS10_3)
   3 ADP [cytosol] + 10 H+ [extracellular space] + 3 Phosphate [cytosol] -> 3 ATP [cytosol] + 3 H2O [cytosol] + 7 H+ [cytosol]

2. Quinon:iron(III) oxidoreductase (FERIRDe)
   2 Iron (Fe3+) [extracellular space] + Ubiquinol [cytosol] -> 2 Fe2+ [extracellular space] + 2 H+ [extracellular space] + Ubiquinone [cytosol]

3. Ferredoxin NADH linked hydrogenase (HYDFDN)
   Ferredoxin (reduced form 4:2) + 3 H+ + NADH -> Ferredoxin (oxidized form 4:2) + 2 Hydrogen + NAD+  (cytosol)
   Genes: M970_050970-t41_1-p1

4. Ferredoxin NADPH linked hydrogenase (HYDFDN2r)
   Ferredoxin (oxidized form 4:2) + 2 Hydrogen + NADP+ -> Ferredoxin (reduced form 4:2) + 3 H+ + NADPH  (cytosol)

5. Official Name Ferredoxin hydrogenase (HYDFDi)
   Ferredoxin (reduced form 4:2) + 2 H+ -> Ferredoxin (oxidized form 4:2) + Hydrogen  (cytosol)
   Genes: M970_050970-t41_1-p1